ecModel_batch (SysBioChalmers/EnzymeConstrained_humanModels): Keratan sulfate biosynthesis (part 1 of 2)
Organism: Homo sapiens
261 reactions and 17 genes.

- CMP-N-acetylneuraminate + l2fn2m2masn → pmet_HMR_7335 in the Golgi apparatus. (arm), encoded by ST3GAL4 or ST3GAL3.
- 0.00047081 prot_Q11206 [extracellular] + pmet_HMR_7335 [Golgi apparatus] → CMP [Golgi apparatus] + H+ [Golgi apparatus] + keratan sulfate I biosynthesis, precursor 1 [Golgi apparatus]. (No1), encoded by ST3GAL4.
- keratan sulfate I biosynthesis, precursor 1 + UDP-N-acetylglucosamine → pmet_HMR_7336 in the Golgi apparatus. (arm), encoded by B3GNT2 or B4GAT1 or QTGAL or B3GNT4 or B3GNT8 or B3GNT3.
- 0.0015694 prot_Q9NY97 [extracellular] + pmet_HMR_7336 [Golgi apparatus] → H+ [Golgi apparatus] + keratan sulfate I biosynthesis, precursor 2 [Golgi apparatus] + UDP [Golgi apparatus]. (No1), encoded by B3GNT2.
- keratan sulfate I biosynthesis, precursor 2 + UDP-galactose → pmet_HMR_7337 in the Golgi apparatus. (arm), encoded by B4GALT1 or B4GALT2 or B4GALT5 or B4GALT3.
- 5.4616e-08 prot_P15291 [extracellular] + pmet_HMR_7337 [Golgi apparatus] → H+ [Golgi apparatus] + keratan sulfate I biosynthesis, precursor 3 [Golgi apparatus] + UDP [Golgi apparatus]. (No1), encoded by B4GALT1.
- keratan sulfate I biosynthesis, precursor 3 + UDP-N-acetylglucosamine → pmet_HMR_7338 in the Golgi apparatus. (arm), encoded by B3GNT2 or B4GAT1 or QTGAL or B3GNT4 or B3GNT8 or B3GNT3.
- 0.0015694 prot_Q9NY97 [extracellular] + pmet_HMR_7338 [Golgi apparatus] → H+ [Golgi apparatus] + keratan sulfate I biosynthesis, precursor 4 [Golgi apparatus] + UDP [Golgi apparatus]. (No1), encoded by B3GNT2.
- keratan sulfate I biosynthesis, precursor 4 [Golgi apparatus] + PAPS [Golgi apparatus] + 0.00053419 prot_Q9Y4C5 [extracellular] → H+ [Golgi apparatus] + keratan sulfate I biosynthesis, precursor 5 [Golgi apparatus] + PAP [Golgi apparatus]. (No1), encoded by CHST2.
- keratan sulfate I biosynthesis, precursor 5 + UDP-galactose → pmet_HMR_7340 in the Golgi apparatus. (arm), encoded by B4GALT1 or B4GALT2 or B4GALT5 or B4GALT3.
- 5.4616e-08 prot_P15291 [extracellular] + pmet_HMR_7340 [Golgi apparatus] → H+ [Golgi apparatus] + keratan sulfate I biosynthesis, precursor 6 [Golgi apparatus] + UDP [Golgi apparatus]. (No1), encoded by B4GALT1.
- keratan sulfate I biosynthesis, precursor 6 + UDP-N-acetylglucosamine → pmet_HMR_7341 in the Golgi apparatus. (arm), encoded by B3GNT2 or B4GAT1 or QTGAL or B3GNT4 or B3GNT8 or B3GNT3.
- 0.0015694 prot_Q9NY97 [extracellular] + pmet_HMR_7341 [Golgi apparatus] → H+ [Golgi apparatus] + keratan sulfate I biosynthesis, precursor 7 [Golgi apparatus] + UDP [Golgi apparatus]. (No1), encoded by B3GNT2.
- keratan sulfate I biosynthesis, precursor 7 [Golgi apparatus] + PAPS [Golgi apparatus] + 0.00053419 prot_Q9Y4C5 [extracellular] → H+ [Golgi apparatus] + keratan sulfate I biosynthesis, precursor 8 [Golgi apparatus] + PAP [Golgi apparatus]. (No1), encoded by CHST2.
- keratan sulfate I biosynthesis, precursor 8 + UDP-galactose → pmet_HMR_7343 in the Golgi apparatus. (arm), encoded by B4GALT1 or B4GALT2 or B4GALT5 or B4GALT3.
- 5.4616e-08 prot_P15291 [extracellular] + pmet_HMR_7343 [Golgi apparatus] → H+ [Golgi apparatus] + keratan sulfate I biosynthesis, precursor 9 [Golgi apparatus] + UDP [Golgi apparatus]. (No1), encoded by B4GALT1.
- keratan sulfate I biosynthesis, precursor 9 + UDP-N-acetylglucosamine → pmet_HMR_7344 in the Golgi apparatus. (arm), encoded by B3GNT2 or B4GAT1 or QTGAL or B3GNT4 or B3GNT8 or B3GNT3.
- 0.0015694 prot_Q9NY97 [extracellular] + pmet_HMR_7344 [Golgi apparatus] → H+ [Golgi apparatus] + keratan sulfate I biosynthesis, precursor 10 [Golgi apparatus] + UDP [Golgi apparatus]. (No1), encoded by B3GNT2.
- keratan sulfate I biosynthesis, precursor 10 [Golgi apparatus] + PAPS [Golgi apparatus] + 0.00053419 prot_Q9Y4C5 [extracellular] → H+ [Golgi apparatus] + keratan sulfate I biosynthesis, precursor 11 [Golgi apparatus] + PAP [Golgi apparatus]. (No1), encoded by CHST2.
- keratan sulfate I biosynthesis, precursor 11 + UDP-galactose → pmet_HMR_7346 in the Golgi apparatus. (arm), encoded by B4GALT1 or B4GALT2 or B4GALT5 or B4GALT3.
- 5.4616e-08 prot_P15291 [extracellular] + pmet_HMR_7346 [Golgi apparatus] → H+ [Golgi apparatus] + keratan sulfate I biosynthesis, precursor 12 [Golgi apparatus] + UDP [Golgi apparatus]. (No1), encoded by B4GALT1.
- keratan sulfate I biosynthesis, precursor 12 + UDP-N-acetylglucosamine → pmet_HMR_7347 in the Golgi apparatus. (arm), encoded by B3GNT2 or B4GAT1 or QTGAL or B3GNT4 or B3GNT8 or B3GNT3.
- 0.0015694 prot_Q9NY97 [extracellular] + pmet_HMR_7347 [Golgi apparatus] → H+ [Golgi apparatus] + keratan sulfate I biosynthesis, precursor 13 [Golgi apparatus] + UDP [Golgi apparatus]. (No1), encoded by B3GNT2.
- keratan sulfate I biosynthesis, precursor 13 [Golgi apparatus] + PAPS [Golgi apparatus] + 0.00053419 prot_Q9Y4C5 [extracellular] → H+ [Golgi apparatus] + keratan sulfate I biosynthesis, precursor 14 [Golgi apparatus] + PAP [Golgi apparatus]. (No1), encoded by CHST2.
- keratan sulfate I biosynthesis, precursor 14 + UDP-galactose → pmet_HMR_7349 in the Golgi apparatus. (arm), encoded by B4GALT1 or B4GALT2 or B4GALT5 or B4GALT3.
- 5.4616e-08 prot_P15291 [extracellular] + pmet_HMR_7349 [Golgi apparatus] → H+ [Golgi apparatus] + keratan sulfate I biosynthesis, precursor 15 [Golgi apparatus] + UDP [Golgi apparatus]. (No1), encoded by B4GALT1.
- keratan sulfate I biosynthesis, precursor 15 + UDP-N-acetylglucosamine → pmet_HMR_7350 in the Golgi apparatus. (arm), encoded by B3GNT2 or B4GAT1 or QTGAL or B3GNT4 or B3GNT8 or B3GNT3.
- 0.0015694 prot_Q9NY97 [extracellular] + pmet_HMR_7350 [Golgi apparatus] → H+ [Golgi apparatus] + keratan sulfate I biosynthesis, precursor 16 [Golgi apparatus] + UDP [Golgi apparatus]. (No1), encoded by B3GNT2.
- keratan sulfate I biosynthesis, precursor 16 [Golgi apparatus] + PAPS [Golgi apparatus] + 0.00053419 prot_Q9Y4C5 [extracellular] → H+ [Golgi apparatus] + keratan sulfate I biosynthesis, precursor 17 [Golgi apparatus] + PAP [Golgi apparatus]. (No1), encoded by CHST2.
- keratan sulfate I biosynthesis, precursor 17 + UDP-galactose → pmet_HMR_7352 in the Golgi apparatus. (arm), encoded by B4GALT1 or B4GALT2 or B4GALT5 or B4GALT3.
- 5.4616e-08 prot_P15291 [extracellular] + pmet_HMR_7352 [Golgi apparatus] → H+ [Golgi apparatus] + keratan sulfate I biosynthesis, precursor 18 [Golgi apparatus] + UDP [Golgi apparatus]. (No1), encoded by B4GALT1.
- keratan sulfate I biosynthesis, precursor 18 + UDP-N-acetylglucosamine → pmet_HMR_7353 in the Golgi apparatus. (arm), encoded by B3GNT2 or B4GAT1 or QTGAL or B3GNT4 or B3GNT8 or B3GNT3.
- 0.0015694 prot_Q9NY97 [extracellular] + pmet_HMR_7353 [Golgi apparatus] → H+ [Golgi apparatus] + keratan sulfate I biosynthesis, precursor 19 [Golgi apparatus] + UDP [Golgi apparatus]. (No1), encoded by B3GNT2.
- keratan sulfate I biosynthesis, precursor 19 [Golgi apparatus] + PAPS [Golgi apparatus] + 0.00053419 prot_Q9Y4C5 [extracellular] → H+ [Golgi apparatus] + keratan sulfate I biosynthesis, precursor 20 [Golgi apparatus] + PAP [Golgi apparatus]. (No1), encoded by CHST2.
- keratan sulfate I biosynthesis, precursor 20 + UDP-galactose → pmet_HMR_7355 in the Golgi apparatus. (arm), encoded by B4GALT1 or B4GALT2 or B4GALT5 or B4GALT3.
- 5.4616e-08 prot_P15291 [extracellular] + pmet_HMR_7355 [Golgi apparatus] → H+ [Golgi apparatus] + keratan sulfate I biosynthesis, precursor 21 [Golgi apparatus] + UDP [Golgi apparatus]. (No1), encoded by B4GALT1.
- keratan sulfate I biosynthesis, precursor 21 + UDP-N-acetylglucosamine → pmet_HMR_7356 in the Golgi apparatus. (arm), encoded by B3GNT2 or B4GAT1 or QTGAL or B3GNT4 or B3GNT8 or B3GNT3.
- 0.0015694 prot_Q9NY97 [extracellular] + pmet_HMR_7356 [Golgi apparatus] → H+ [Golgi apparatus] + keratan sulfate I biosynthesis, precursor 22 [Golgi apparatus] + UDP [Golgi apparatus]. (No1), encoded by B3GNT2.
- keratan sulfate I biosynthesis, precursor 22 [Golgi apparatus] + PAPS [Golgi apparatus] + 0.00053419 prot_Q9Y4C5 [extracellular] → H+ [Golgi apparatus] + keratan sulfate I biosynthesis, precursor 23 [Golgi apparatus] + PAP [Golgi apparatus]. (No1), encoded by CHST2.
- keratan sulfate I biosynthesis, precursor 23 + UDP-galactose → pmet_HMR_7358 in the Golgi apparatus. (arm), encoded by B4GALT1 or B4GALT2 or B4GALT5 or B4GALT3.
- 5.4616e-08 prot_P15291 [extracellular] + pmet_HMR_7358 [Golgi apparatus] → H+ [Golgi apparatus] + keratan sulfate I biosynthesis, precursor 24 [Golgi apparatus] + UDP [Golgi apparatus]. (No1), encoded by B4GALT1.
- keratan sulfate I biosynthesis, precursor 24 + UDP-N-acetylglucosamine → pmet_HMR_7359 in the Golgi apparatus. (arm), encoded by B3GNT2 or B4GAT1 or QTGAL or B3GNT4 or B3GNT8 or B3GNT3.
- 0.0015694 prot_Q9NY97 [extracellular] + pmet_HMR_7359 [Golgi apparatus] → H+ [Golgi apparatus] + keratan sulfate I biosynthesis, precursor 25 [Golgi apparatus] + UDP [Golgi apparatus]. (No1), encoded by B3GNT2.
- keratan sulfate I biosynthesis, precursor 25 [Golgi apparatus] + PAPS [Golgi apparatus] + 0.00053419 prot_Q9Y4C5 [extracellular] → H+ [Golgi apparatus] + keratan sulfate I biosynthesis, precursor 26 [Golgi apparatus] + PAP [Golgi apparatus]. (No1), encoded by CHST2.
- keratan sulfate I biosynthesis, precursor 26 + UDP-galactose → pmet_HMR_7361 in the Golgi apparatus. (arm), encoded by B4GALT1 or B4GALT2 or B4GALT5 or B4GALT3.
- 5.4616e-08 prot_P15291 [extracellular] + pmet_HMR_7361 [Golgi apparatus] → H+ [Golgi apparatus] + keratan sulfate I biosynthesis, precursor 27 [Golgi apparatus] + UDP [Golgi apparatus]. (No1), encoded by B4GALT1.
- keratan sulfate I biosynthesis, precursor 27 + UDP-N-acetylglucosamine → pmet_HMR_7362 in the Golgi apparatus. (arm), encoded by B3GNT2 or B4GAT1 or QTGAL or B3GNT4 or B3GNT8 or B3GNT3.
- 0.0015694 prot_Q9NY97 [extracellular] + pmet_HMR_7362 [Golgi apparatus] → H+ [Golgi apparatus] + keratan sulfate I biosynthesis, precursor 28 [Golgi apparatus] + UDP [Golgi apparatus]. (No1), encoded by B3GNT2.
- keratan sulfate I biosynthesis, precursor 28 [Golgi apparatus] + PAPS [Golgi apparatus] + 0.00053419 prot_Q9Y4C5 [extracellular] → H+ [Golgi apparatus] + keratan sulfate I biosynthesis, precursor 29 [Golgi apparatus] + PAP [Golgi apparatus]. (No1), encoded by CHST2.
- keratan sulfate I biosynthesis, precursor 29 + UDP-galactose → pmet_HMR_7364 in the Golgi apparatus. (arm), encoded by B4GALT1 or B4GALT2 or B4GALT5 or B4GALT3.
- 5.4616e-08 prot_P15291 [extracellular] + pmet_HMR_7364 [Golgi apparatus] → H+ [Golgi apparatus] + keratan sulfate I biosynthesis, precursor 30 [Golgi apparatus] + UDP [Golgi apparatus]. (No1), encoded by B4GALT1.
- keratan sulfate I biosynthesis, precursor 30 + UDP-N-acetylglucosamine → pmet_HMR_7365 in the Golgi apparatus. (arm), encoded by B3GNT2 or B4GAT1 or QTGAL or B3GNT4 or B3GNT8 or B3GNT3.
- 0.0015694 prot_Q9NY97 [extracellular] + pmet_HMR_7365 [Golgi apparatus] → H+ [Golgi apparatus] + keratan sulfate I biosynthesis, precursor 31 [Golgi apparatus] + UDP [Golgi apparatus]. (No1), encoded by B3GNT2.
- keratan sulfate I biosynthesis, precursor 31 [Golgi apparatus] + PAPS [Golgi apparatus] + 0.00053419 prot_Q9Y4C5 [extracellular] → H+ [Golgi apparatus] + keratan sulfate I biosynthesis, precursor 32 [Golgi apparatus] + PAP [Golgi apparatus]. (No1), encoded by CHST2.
- keratan sulfate I biosynthesis, precursor 32 + UDP-galactose → pmet_HMR_7367 in the Golgi apparatus. (arm), encoded by B4GALT1 or B4GALT2 or B4GALT5 or B4GALT3.
- 5.4616e-08 prot_P15291 [extracellular] + pmet_HMR_7367 [Golgi apparatus] → H+ [Golgi apparatus] + keratan sulfate I biosynthesis, precursor 33 [Golgi apparatus] + UDP [Golgi apparatus]. (No1), encoded by B4GALT1.
- keratan sulfate I biosynthesis, precursor 33 + UDP-N-acetylglucosamine → pmet_HMR_7368 in the Golgi apparatus. (arm), encoded by B3GNT2 or B4GAT1 or QTGAL or B3GNT4 or B3GNT8 or B3GNT3.
- 0.0015694 prot_Q9NY97 [extracellular] + pmet_HMR_7368 [Golgi apparatus] → H+ [Golgi apparatus] + keratan sulfate I biosynthesis, precursor 34 [Golgi apparatus] + UDP [Golgi apparatus]. (No1), encoded by B3GNT2.
- keratan sulfate I biosynthesis, precursor 34 [Golgi apparatus] + PAPS [Golgi apparatus] + 0.00053419 prot_Q9Y4C5 [extracellular] → H+ [Golgi apparatus] + keratan sulfate I biosynthesis, precursor 35 [Golgi apparatus] + PAP [Golgi apparatus]. (No1), encoded by CHST2.
- keratan sulfate I biosynthesis, precursor 35 + UDP-galactose → pmet_HMR_7370 in the Golgi apparatus. (arm), encoded by B4GALT1 or B4GALT2 or B4GALT5 or B4GALT3.
- 5.4616e-08 prot_P15291 [extracellular] + pmet_HMR_7370 [Golgi apparatus] → H+ [Golgi apparatus] + keratan sulfate I biosynthesis, precursor 36 [Golgi apparatus] + UDP [Golgi apparatus]. (No1), encoded by B4GALT1.
- keratan sulfate I biosynthesis, precursor 36 + PAPS → pmet_HMR_7371 in the Golgi apparatus. (arm), encoded by CHST3 or CHST7.
- 1.0769 prot_Q7LGC8 [extracellular] + pmet_HMR_7371 [Golgi apparatus] → H+ [Golgi apparatus] + keratan sulfate I [Golgi apparatus] + PAP [Golgi apparatus]. (No1), encoded by CHST3.
- 1.0769 prot_Q9NS84 [extracellular] + pmet_HMR_7371 [Golgi apparatus] → H+ [Golgi apparatus] + keratan sulfate I [Golgi apparatus] + PAP [Golgi apparatus]. (No2), encoded by CHST7.
- 5.4616e-08 prot_O60909 [extracellular] + pmet_HMR_7370 [Golgi apparatus] → H+ [Golgi apparatus] + keratan sulfate I biosynthesis, precursor 36 [Golgi apparatus] + UDP [Golgi apparatus]. (No2), encoded by B4GALT2.
- 5.4616e-08 prot_O43286 [extracellular] + pmet_HMR_7370 [Golgi apparatus] → H+ [Golgi apparatus] + keratan sulfate I biosynthesis, precursor 36 [Golgi apparatus] + UDP [Golgi apparatus]. (No3), encoded by B4GALT5.
- 5.4616e-08 prot_O60512 [extracellular] + pmet_HMR_7370 [Golgi apparatus] → H+ [Golgi apparatus] + keratan sulfate I biosynthesis, precursor 36 [Golgi apparatus] + UDP [Golgi apparatus]. (No4), encoded by B4GALT3.
- 0.00029869 prot_O43505 [extracellular] + pmet_HMR_7368 [Golgi apparatus] → H+ [Golgi apparatus] + keratan sulfate I biosynthesis, precursor 34 [Golgi apparatus] + UDP [Golgi apparatus]. (No2), encoded by B4GAT1.
- 0.00029869 prot_Q67FW5 [extracellular] + pmet_HMR_7368 [Golgi apparatus] → H+ [Golgi apparatus] + keratan sulfate I biosynthesis, precursor 34 [Golgi apparatus] + UDP [Golgi apparatus]. (No3), encoded by QTGAL.
- 0.0015694 prot_Q9C0J1 [extracellular] + pmet_HMR_7368 [Golgi apparatus] → H+ [Golgi apparatus] + keratan sulfate I biosynthesis, precursor 34 [Golgi apparatus] + UDP [Golgi apparatus]. (No4), encoded by B3GNT4.
- 0.00029869 prot_Q7Z7M8 [extracellular] + pmet_HMR_7368 [Golgi apparatus] → H+ [Golgi apparatus] + keratan sulfate I biosynthesis, precursor 34 [Golgi apparatus] + UDP [Golgi apparatus]. (No5), encoded by B3GNT8.
- 0.0015694 prot_Q9Y2A9 [extracellular] + pmet_HMR_7368 [Golgi apparatus] → H+ [Golgi apparatus] + keratan sulfate I biosynthesis, precursor 34 [Golgi apparatus] + UDP [Golgi apparatus]. (No6), encoded by B3GNT3.
- 5.4616e-08 prot_O60909 [extracellular] + pmet_HMR_7367 [Golgi apparatus] → H+ [Golgi apparatus] + keratan sulfate I biosynthesis, precursor 33 [Golgi apparatus] + UDP [Golgi apparatus]. (No2), encoded by B4GALT2.
- 5.4616e-08 prot_O43286 [extracellular] + pmet_HMR_7367 [Golgi apparatus] → H+ [Golgi apparatus] + keratan sulfate I biosynthesis, precursor 33 [Golgi apparatus] + UDP [Golgi apparatus]. (No3), encoded by B4GALT5.
- 5.4616e-08 prot_O60512 [extracellular] + pmet_HMR_7367 [Golgi apparatus] → H+ [Golgi apparatus] + keratan sulfate I biosynthesis, precursor 33 [Golgi apparatus] + UDP [Golgi apparatus]. (No4), encoded by B4GALT3.
- 0.00029869 prot_O43505 [extracellular] + pmet_HMR_7365 [Golgi apparatus] → H+ [Golgi apparatus] + keratan sulfate I biosynthesis, precursor 31 [Golgi apparatus] + UDP [Golgi apparatus]. (No2), encoded by B4GAT1.
- 0.00029869 prot_Q67FW5 [extracellular] + pmet_HMR_7365 [Golgi apparatus] → H+ [Golgi apparatus] + keratan sulfate I biosynthesis, precursor 31 [Golgi apparatus] + UDP [Golgi apparatus]. (No3), encoded by QTGAL.
- 0.0015694 prot_Q9C0J1 [extracellular] + pmet_HMR_7365 [Golgi apparatus] → H+ [Golgi apparatus] + keratan sulfate I biosynthesis, precursor 31 [Golgi apparatus] + UDP [Golgi apparatus]. (No4), encoded by B3GNT4.
- 0.00029869 prot_Q7Z7M8 [extracellular] + pmet_HMR_7365 [Golgi apparatus] → H+ [Golgi apparatus] + keratan sulfate I biosynthesis, precursor 31 [Golgi apparatus] + UDP [Golgi apparatus]. (No5), encoded by B3GNT8.
- 0.0015694 prot_Q9Y2A9 [extracellular] + pmet_HMR_7365 [Golgi apparatus] → H+ [Golgi apparatus] + keratan sulfate I biosynthesis, precursor 31 [Golgi apparatus] + UDP [Golgi apparatus]. (No6), encoded by B3GNT3.
- 5.4616e-08 prot_O60909 [extracellular] + pmet_HMR_7364 [Golgi apparatus] → H+ [Golgi apparatus] + keratan sulfate I biosynthesis, precursor 30 [Golgi apparatus] + UDP [Golgi apparatus]. (No2), encoded by B4GALT2.
- 5.4616e-08 prot_O43286 [extracellular] + pmet_HMR_7364 [Golgi apparatus] → H+ [Golgi apparatus] + keratan sulfate I biosynthesis, precursor 30 [Golgi apparatus] + UDP [Golgi apparatus]. (No3), encoded by B4GALT5.
- 5.4616e-08 prot_O60512 [extracellular] + pmet_HMR_7364 [Golgi apparatus] → H+ [Golgi apparatus] + keratan sulfate I biosynthesis, precursor 30 [Golgi apparatus] + UDP [Golgi apparatus]. (No4), encoded by B4GALT3.
- 0.00029869 prot_O43505 [extracellular] + pmet_HMR_7362 [Golgi apparatus] → H+ [Golgi apparatus] + keratan sulfate I biosynthesis, precursor 28 [Golgi apparatus] + UDP [Golgi apparatus]. (No2), encoded by B4GAT1.
- 0.00029869 prot_Q67FW5 [extracellular] + pmet_HMR_7362 [Golgi apparatus] → H+ [Golgi apparatus] + keratan sulfate I biosynthesis, precursor 28 [Golgi apparatus] + UDP [Golgi apparatus]. (No3), encoded by QTGAL.
- 0.0015694 prot_Q9C0J1 [extracellular] + pmet_HMR_7362 [Golgi apparatus] → H+ [Golgi apparatus] + keratan sulfate I biosynthesis, precursor 28 [Golgi apparatus] + UDP [Golgi apparatus]. (No4), encoded by B3GNT4.
- 0.00029869 prot_Q7Z7M8 [extracellular] + pmet_HMR_7362 [Golgi apparatus] → H+ [Golgi apparatus] + keratan sulfate I biosynthesis, precursor 28 [Golgi apparatus] + UDP [Golgi apparatus]. (No5), encoded by B3GNT8.
- 0.0015694 prot_Q9Y2A9 [extracellular] + pmet_HMR_7362 [Golgi apparatus] → H+ [Golgi apparatus] + keratan sulfate I biosynthesis, precursor 28 [Golgi apparatus] + UDP [Golgi apparatus]. (No6), encoded by B3GNT3.
- 5.4616e-08 prot_O60909 [extracellular] + pmet_HMR_7361 [Golgi apparatus] → H+ [Golgi apparatus] + keratan sulfate I biosynthesis, precursor 27 [Golgi apparatus] + UDP [Golgi apparatus]. (No2), encoded by B4GALT2.
- 5.4616e-08 prot_O43286 [extracellular] + pmet_HMR_7361 [Golgi apparatus] → H+ [Golgi apparatus] + keratan sulfate I biosynthesis, precursor 27 [Golgi apparatus] + UDP [Golgi apparatus]. (No3), encoded by B4GALT5.
- 5.4616e-08 prot_O60512 [extracellular] + pmet_HMR_7361 [Golgi apparatus] → H+ [Golgi apparatus] + keratan sulfate I biosynthesis, precursor 27 [Golgi apparatus] + UDP [Golgi apparatus]. (No4), encoded by B4GALT3.
- 0.00029869 prot_O43505 [extracellular] + pmet_HMR_7359 [Golgi apparatus] → H+ [Golgi apparatus] + keratan sulfate I biosynthesis, precursor 25 [Golgi apparatus] + UDP [Golgi apparatus]. (No2), encoded by B4GAT1.
- 0.00029869 prot_Q67FW5 [extracellular] + pmet_HMR_7359 [Golgi apparatus] → H+ [Golgi apparatus] + keratan sulfate I biosynthesis, precursor 25 [Golgi apparatus] + UDP [Golgi apparatus]. (No3), encoded by QTGAL.
- 0.0015694 prot_Q9C0J1 [extracellular] + pmet_HMR_7359 [Golgi apparatus] → H+ [Golgi apparatus] + keratan sulfate I biosynthesis, precursor 25 [Golgi apparatus] + UDP [Golgi apparatus]. (No4), encoded by B3GNT4.
- 0.00029869 prot_Q7Z7M8 [extracellular] + pmet_HMR_7359 [Golgi apparatus] → H+ [Golgi apparatus] + keratan sulfate I biosynthesis, precursor 25 [Golgi apparatus] + UDP [Golgi apparatus]. (No5), encoded by B3GNT8.
- 0.0015694 prot_Q9Y2A9 [extracellular] + pmet_HMR_7359 [Golgi apparatus] → H+ [Golgi apparatus] + keratan sulfate I biosynthesis, precursor 25 [Golgi apparatus] + UDP [Golgi apparatus]. (No6), encoded by B3GNT3.
- 5.4616e-08 prot_O60909 [extracellular] + pmet_HMR_7358 [Golgi apparatus] → H+ [Golgi apparatus] + keratan sulfate I biosynthesis, precursor 24 [Golgi apparatus] + UDP [Golgi apparatus]. (No2), encoded by B4GALT2.
- 5.4616e-08 prot_O43286 [extracellular] + pmet_HMR_7358 [Golgi apparatus] → H+ [Golgi apparatus] + keratan sulfate I biosynthesis, precursor 24 [Golgi apparatus] + UDP [Golgi apparatus]. (No3), encoded by B4GALT5.
- 5.4616e-08 prot_O60512 [extracellular] + pmet_HMR_7358 [Golgi apparatus] → H+ [Golgi apparatus] + keratan sulfate I biosynthesis, precursor 24 [Golgi apparatus] + UDP [Golgi apparatus]. (No4), encoded by B4GALT3.
- 0.00029869 prot_O43505 [extracellular] + pmet_HMR_7356 [Golgi apparatus] → H+ [Golgi apparatus] + keratan sulfate I biosynthesis, precursor 22 [Golgi apparatus] + UDP [Golgi apparatus]. (No2), encoded by B4GAT1.
- 0.00029869 prot_Q67FW5 [extracellular] + pmet_HMR_7356 [Golgi apparatus] → H+ [Golgi apparatus] + keratan sulfate I biosynthesis, precursor 22 [Golgi apparatus] + UDP [Golgi apparatus]. (No3), encoded by QTGAL.
- 0.0015694 prot_Q9C0J1 [extracellular] + pmet_HMR_7356 [Golgi apparatus] → H+ [Golgi apparatus] + keratan sulfate I biosynthesis, precursor 22 [Golgi apparatus] + UDP [Golgi apparatus]. (No4), encoded by B3GNT4.
- 0.00029869 prot_Q7Z7M8 [extracellular] + pmet_HMR_7356 [Golgi apparatus] → H+ [Golgi apparatus] + keratan sulfate I biosynthesis, precursor 22 [Golgi apparatus] + UDP [Golgi apparatus]. (No5), encoded by B3GNT8.
- 0.0015694 prot_Q9Y2A9 [extracellular] + pmet_HMR_7356 [Golgi apparatus] → H+ [Golgi apparatus] + keratan sulfate I biosynthesis, precursor 22 [Golgi apparatus] + UDP [Golgi apparatus]. (No6), encoded by B3GNT3.
- 5.4616e-08 prot_O60909 [extracellular] + pmet_HMR_7355 [Golgi apparatus] → H+ [Golgi apparatus] + keratan sulfate I biosynthesis, precursor 21 [Golgi apparatus] + UDP [Golgi apparatus]. (No2), encoded by B4GALT2.
- 5.4616e-08 prot_O43286 [extracellular] + pmet_HMR_7355 [Golgi apparatus] → H+ [Golgi apparatus] + keratan sulfate I biosynthesis, precursor 21 [Golgi apparatus] + UDP [Golgi apparatus]. (No3), encoded by B4GALT5.
- 5.4616e-08 prot_O60512 [extracellular] + pmet_HMR_7355 [Golgi apparatus] → H+ [Golgi apparatus] + keratan sulfate I biosynthesis, precursor 21 [Golgi apparatus] + UDP [Golgi apparatus]. (No4), encoded by B4GALT3.
- 0.00029869 prot_O43505 [extracellular] + pmet_HMR_7353 [Golgi apparatus] → H+ [Golgi apparatus] + keratan sulfate I biosynthesis, precursor 19 [Golgi apparatus] + UDP [Golgi apparatus]. (No2), encoded by B4GAT1.
- 0.00029869 prot_Q67FW5 [extracellular] + pmet_HMR_7353 [Golgi apparatus] → H+ [Golgi apparatus] + keratan sulfate I biosynthesis, precursor 19 [Golgi apparatus] + UDP [Golgi apparatus]. (No3), encoded by QTGAL.
- 0.0015694 prot_Q9C0J1 [extracellular] + pmet_HMR_7353 [Golgi apparatus] → H+ [Golgi apparatus] + keratan sulfate I biosynthesis, precursor 19 [Golgi apparatus] + UDP [Golgi apparatus]. (No4), encoded by B3GNT4.
- 0.00029869 prot_Q7Z7M8 [extracellular] + pmet_HMR_7353 [Golgi apparatus] → H+ [Golgi apparatus] + keratan sulfate I biosynthesis, precursor 19 [Golgi apparatus] + UDP [Golgi apparatus]. (No5), encoded by B3GNT8.
- 0.0015694 prot_Q9Y2A9 [extracellular] + pmet_HMR_7353 [Golgi apparatus] → H+ [Golgi apparatus] + keratan sulfate I biosynthesis, precursor 19 [Golgi apparatus] + UDP [Golgi apparatus]. (No6), encoded by B3GNT3.
- 5.4616e-08 prot_O60909 [extracellular] + pmet_HMR_7352 [Golgi apparatus] → H+ [Golgi apparatus] + keratan sulfate I biosynthesis, precursor 18 [Golgi apparatus] + UDP [Golgi apparatus]. (No2), encoded by B4GALT2.
- 5.4616e-08 prot_O43286 [extracellular] + pmet_HMR_7352 [Golgi apparatus] → H+ [Golgi apparatus] + keratan sulfate I biosynthesis, precursor 18 [Golgi apparatus] + UDP [Golgi apparatus]. (No3), encoded by B4GALT5.
- 5.4616e-08 prot_O60512 [extracellular] + pmet_HMR_7352 [Golgi apparatus] → H+ [Golgi apparatus] + keratan sulfate I biosynthesis, precursor 18 [Golgi apparatus] + UDP [Golgi apparatus]. (No4), encoded by B4GALT3.
- 0.00029869 prot_O43505 [extracellular] + pmet_HMR_7350 [Golgi apparatus] → H+ [Golgi apparatus] + keratan sulfate I biosynthesis, precursor 16 [Golgi apparatus] + UDP [Golgi apparatus]. (No2), encoded by B4GAT1.
- 0.00029869 prot_Q67FW5 [extracellular] + pmet_HMR_7350 [Golgi apparatus] → H+ [Golgi apparatus] + keratan sulfate I biosynthesis, precursor 16 [Golgi apparatus] + UDP [Golgi apparatus]. (No3), encoded by QTGAL.
- 0.0015694 prot_Q9C0J1 [extracellular] + pmet_HMR_7350 [Golgi apparatus] → H+ [Golgi apparatus] + keratan sulfate I biosynthesis, precursor 16 [Golgi apparatus] + UDP [Golgi apparatus]. (No4), encoded by B3GNT4.
- 0.00029869 prot_Q7Z7M8 [extracellular] + pmet_HMR_7350 [Golgi apparatus] → H+ [Golgi apparatus] + keratan sulfate I biosynthesis, precursor 16 [Golgi apparatus] + UDP [Golgi apparatus]. (No5), encoded by B3GNT8.
- 0.0015694 prot_Q9Y2A9 [extracellular] + pmet_HMR_7350 [Golgi apparatus] → H+ [Golgi apparatus] + keratan sulfate I biosynthesis, precursor 16 [Golgi apparatus] + UDP [Golgi apparatus]. (No6), encoded by B3GNT3.
- 5.4616e-08 prot_O60909 [extracellular] + pmet_HMR_7349 [Golgi apparatus] → H+ [Golgi apparatus] + keratan sulfate I biosynthesis, precursor 15 [Golgi apparatus] + UDP [Golgi apparatus]. (No2), encoded by B4GALT2.
- 5.4616e-08 prot_O43286 [extracellular] + pmet_HMR_7349 [Golgi apparatus] → H+ [Golgi apparatus] + keratan sulfate I biosynthesis, precursor 15 [Golgi apparatus] + UDP [Golgi apparatus]. (No3), encoded by B4GALT5.
- 5.4616e-08 prot_O60512 [extracellular] + pmet_HMR_7349 [Golgi apparatus] → H+ [Golgi apparatus] + keratan sulfate I biosynthesis, precursor 15 [Golgi apparatus] + UDP [Golgi apparatus]. (No4), encoded by B4GALT3.
- 0.00029869 prot_O43505 [extracellular] + pmet_HMR_7347 [Golgi apparatus] → H+ [Golgi apparatus] + keratan sulfate I biosynthesis, precursor 13 [Golgi apparatus] + UDP [Golgi apparatus]. (No2), encoded by B4GAT1.
- 0.00029869 prot_Q67FW5 [extracellular] + pmet_HMR_7347 [Golgi apparatus] → H+ [Golgi apparatus] + keratan sulfate I biosynthesis, precursor 13 [Golgi apparatus] + UDP [Golgi apparatus]. (No3), encoded by QTGAL.
- 0.0015694 prot_Q9C0J1 [extracellular] + pmet_HMR_7347 [Golgi apparatus] → H+ [Golgi apparatus] + keratan sulfate I biosynthesis, precursor 13 [Golgi apparatus] + UDP [Golgi apparatus]. (No4), encoded by B3GNT4.
- 0.00029869 prot_Q7Z7M8 [extracellular] + pmet_HMR_7347 [Golgi apparatus] → H+ [Golgi apparatus] + keratan sulfate I biosynthesis, precursor 13 [Golgi apparatus] + UDP [Golgi apparatus]. (No5), encoded by B3GNT8.
- 0.0015694 prot_Q9Y2A9 [extracellular] + pmet_HMR_7347 [Golgi apparatus] → H+ [Golgi apparatus] + keratan sulfate I biosynthesis, precursor 13 [Golgi apparatus] + UDP [Golgi apparatus]. (No6), encoded by B3GNT3.
- 5.4616e-08 prot_O60909 [extracellular] + pmet_HMR_7346 [Golgi apparatus] → H+ [Golgi apparatus] + keratan sulfate I biosynthesis, precursor 12 [Golgi apparatus] + UDP [Golgi apparatus]. (No2), encoded by B4GALT2.
- 5.4616e-08 prot_O43286 [extracellular] + pmet_HMR_7346 [Golgi apparatus] → H+ [Golgi apparatus] + keratan sulfate I biosynthesis, precursor 12 [Golgi apparatus] + UDP [Golgi apparatus]. (No3), encoded by B4GALT5.
- 5.4616e-08 prot_O60512 [extracellular] + pmet_HMR_7346 [Golgi apparatus] → H+ [Golgi apparatus] + keratan sulfate I biosynthesis, precursor 12 [Golgi apparatus] + UDP [Golgi apparatus]. (No4), encoded by B4GALT3.
- 0.00029869 prot_O43505 [extracellular] + pmet_HMR_7344 [Golgi apparatus] → H+ [Golgi apparatus] + keratan sulfate I biosynthesis, precursor 10 [Golgi apparatus] + UDP [Golgi apparatus]. (No2), encoded by B4GAT1.
- 0.00029869 prot_Q67FW5 [extracellular] + pmet_HMR_7344 [Golgi apparatus] → H+ [Golgi apparatus] + keratan sulfate I biosynthesis, precursor 10 [Golgi apparatus] + UDP [Golgi apparatus]. (No3), encoded by QTGAL.